One subsystem of blankName (saracardoso/Metabolic_Models), a genome-scale metabolic model of Homo sapiens: 4034 reactions and 586 genes (part 12 of 22).

1793. MAR08283
   galfuc12gal14acglcgalgluside heparan sulfate [cytosol] → galfuc12gal14acglcgalgluside heparan sulfate [extracellular]
   MetaNetX MNXR99968 Closed in the default model.

1794. MAR08290
   type III A glycolipid [cytosol] → type III A glycolipid [extracellular]
   MetaNetX MNXR95237 Closed in the default model.

1795. MAR08297
   type IIIAb [cytosol] → type IIIAb [extracellular]
   MetaNetX MNXR95239 Closed in the default model.

1796. MAR08300
   galfucgalacglcgal14acglcgalgluside heparan sulfate [cytosol] → galfucgalacglcgal14acglcgalgluside heparan sulfate [extracellular]
   MetaNetX MNXR99970 Closed in the default model.

1797. MAR08304
   galgalfucfucgalacglcgalacglcgal14acglcgalgluside heparan sulfate [cytosol] → galgalfucfucgalacglcgalacglcgal14acglcgalgluside heparan sulfate [extracellular]
   MetaNetX MNXR99972 Closed in the default model.

1798. MAR08311
   fucfucfucgalacglc13galacglcgal14acglcgalgluside heparan sulfate [cytosol] → fucfucfucgalacglc13galacglcgal14acglcgalgluside heparan sulfate [extracellular]
   MetaNetX MNXR99694 Closed in the default model.

1799. MAR08313
   fucfuc132galacglcgal14acglcgalgluside heparan sulfate [cytosol] → fucfuc132galacglcgal14acglcgalgluside heparan sulfate [extracellular]
   MetaNetX MNXR99692 Closed in the default model.

1800. MAR08315
   fucfucfucgalacglcgal14acglcgalgluside heparan sulfate [cytosol] → fucfucfucgalacglcgal14acglcgalgluside heparan sulfate [extracellular]
   MetaNetX MNXR99696 Closed in the default model.

1801. MAR08321
   IV3Neu5Ac,III4Fuc-Lc4Cer [cytosol] ⇌ IV3Neu5Ac,III4Fuc-Lc4Cer [extracellular]
   MetaNetX MNXR99686

1802. MAR08324
   lacto-N-fucopentaosyl-III-ceramide [cytosol] → lacto-N-fucopentaosyl-III-ceramide [extracellular]
   MetaNetX MNXR99698 Closed in the default model.

1803. MAR08329
   3,8-LD1 [cytosol] → 3,8-LD1 [extracellular]
   MetaNetX MNXR95284 Closed in the default model.

1804. MAR08336
   III3Fuc-nLc6Cer [cytosol] → III3Fuc-nLc6Cer [extracellular]
   MetaNetX MNXR99676 Closed in the default model.

1805. MAR08339
   VI3NeuAc-nLc6Cer [cytosol] → VI3NeuAc-nLc6Cer [extracellular]
   MetaNetX MNXR95293 Closed in the default model.

1806. MAR08340
   L-arabinose [cytosol] ⇌ L-arabinose [extracellular]

1807. MAR08343
   L-arabitol [cytosol] → L-arabitol [extracellular]
   MetaNetX MNXR95190

1808. MAR08374
   chitin-component [cytosol] → chitin-component [extracellular] Closed in the default model.

1809. MAR08408
   H2O2 [cytosol] ⇌ H2O2 [extracellular]
   MetaNetX MNXR98640

1810. MAR08420
   2,6-dimethylheptanoyl-carnitine [cytosol] ⇌ 2,6-dimethylheptanoyl-carnitine [extracellular]
   MetaNetX MNXR96433

1811. MAR08520
   1-alkyl-2-lysoglycerol-3-phosphocholine [cytosol] → 1-alkyl-2-lysoglycerol-3-phosphocholine [extracellular]
   MetaNetX MNXR95650 Closed in the default model.

1812. MAR08536
   tyramine-O-sulfate [cytosol] → tyramine-O-sulfate [extracellular]
   MetaNetX MNXR104983 Closed in the default model.

1813. MAR08567
   maltodecaose [cytosol] → maltodecaose [extracellular] Closed in the default model.

1814. MAR08586
   maltose [cytosol] ⇌ maltose [extracellular]
   Genes: SLC2A3
   MetaNetX MNXR101364

1815. MAR08593
   androsterone [cytosol] ⇌ androsterone [extracellular]
   MetaNetX MNXR95838

1816. MAR08595
   limonene [cytosol] ⇌ limonene [extracellular]
   MetaNetX MNXR101070

1817. MAR08597
   (-)-trans-carveol [cytosol] ⇌ (-)-trans-carveol [extracellular]
   MetaNetX MNXR96457

1818. MAR08599
   perillyl alcohol [cytosol] → perillyl alcohol [extracellular]
   MetaNetX MNXR102496 Closed in the default model.

1819. MAR08600
   (+)-alpha-pinene [cytosol] → (+)-alpha-pinene [extracellular]
   MetaNetX MNXR95896 Closed in the default model.

1820. MAR08602
   alpha-pinene-oxide [cytosol] → alpha-pinene-oxide [extracellular]
   MetaNetX MNXR95884 Closed in the default model.

1821. MAR08612
   aquacob(III)alamin [extracellular] → aquacob(III)alamin [cytosol]
   MetaNetX MNXR95905

1822. MAR08636
   cytosine [cytosol] ⇌ cytosine [extracellular]
   Genes: SLC29A2
   MetaNetX MNXR96930

1823. MAR08678
   cortisol [cytosol] ⇌ cortisol [extracellular]
   MetaNetX MNXR96917

1824. MAR08679
   corticosterone [cytosol] ⇌ corticosterone [extracellular]
   MetaNetX MNXR96918

1825. MAR08686
   3-mercaptolactate-cysteine-disulfide [cytosol] → 3-mercaptolactate-cysteine-disulfide [extracellular]
   MetaNetX MNXR101467 Closed in the default model.

1826. MAR08696
   beta-carotene [cytosol] ⇌ beta-carotene [extracellular]
   MetaNetX MNXR96452

1827. MAR08723
   dopamine-3-O-sulfate [cytosol] → dopamine-3-O-sulfate [extracellular]

1828. MAR08732
   3 Na+ [extracellular] + selenate [extracellular] → 3 Na+ [cytosol] + selenate [cytosol]
   Genes: SLC13A1
   MetaNetX MNXR104326 Closed in the default model.

1829. MAR08760
   D-tagatose [extracellular] → D-tagatose [cytosol] Closed in the default model.

1830. MAR08797
   phenylacetylglutamine [cytosol] ⇌ phenylacetylglutamine [extracellular]
   MetaNetX MNXR102621

1831. MAR08846
   dehydroascorbic acid [cytosol] ⇌ dehydroascorbic acid [extracellular]
   Genes: SLC2A3 or SLC2A1 or SLC2A4
   MetaNetX MNXR97377

1832. MAR08849
   3,5,3-triiodothyronine-4-sulfate [cytosol] → 3,5,3-triiodothyronine-4-sulfate [extracellular]
   MetaNetX MNXR104936 Closed in the default model.

1833. MAR08850
   ATP [cytosol] + H2O [cytosol] + testosterone glucuronide [cytosol] → ADP [cytosol] + H+ [cytosol] + Pi [cytosol] + testosterone glucuronide [extracellular]
   Genes: ABCC1
   MetaNetX MNXR104955

1834. MAR08852
   testosterone [cytosol] ⇌ testosterone [extracellular]
   MetaNetX MNXR104959

1835. MAR08853
   3 Na+ [extracellular] + thiosulfate [extracellular] → 3 Na+ [cytosol] + thiosulfate [cytosol]
   Genes: SLC13A1
   MetaNetX MNXR104967 Closed in the default model.

1836. MAR08854
   thromboxane A2 [cytosol] ⇌ thromboxane A2 [extracellular]
   MetaNetX MNXR104980

1837. MAR08863
   12-hydroxydodecanoic acid [cytosol] → 12-hydroxydodecanoic acid [extracellular]
   MetaNetX MNXR105219 Closed in the default model.

1838. MAR08864
   14-hydroxytetradecanoic acid [cytosol] → 14-hydroxytetradecanoic acid [extracellular]
   MetaNetX MNXR105222 Closed in the default model.

1839. MAR08865
   16-hydroxyhexadecanoic acid [cytosol] → 16-hydroxyhexadecanoic acid [extracellular]
   MetaNetX MNXR105220 Closed in the default model.

1840. MAR08866
   19-hydroxytestosterone [cytosol] → 19-hydroxytestosterone [extracellular]
   MetaNetX MNXR105221 Closed in the default model.

1841. MAR08869
   aflatoxin B1-exo-8,9-epoxide [cytosol] → aflatoxin B1-exo-8,9-epoxide [extracellular]
   MetaNetX MNXR97869 Closed in the default model.

1842. MAR08870
   estradiol-17beta [cytosol] ⇌ estradiol-17beta [extracellular]
   MetaNetX MNXR97956

1843. MAR08873
   IV3NeuAc,III3Fuc-nLc4Cer [cytosol] → IV3NeuAc,III3Fuc-nLc4Cer [extracellular]
   MetaNetX MNXR99684 Closed in the default model.

1844. MAR08878
   globoside [cytosol] ⇌ globoside [extracellular]
   MetaNetX MNXR100060

1845. MAR08881
   GD1beta [cytosol] ⇌ GD1beta [extracellular]
   MetaNetX MNXR100081

1846. MAR08883
   GD1c [cytosol] → GD1c [extracellular]
   MetaNetX MNXR100084 Closed in the default model.

1847. MAR08889
   betaine [extracellular] + 2 Na+ [extracellular] → betaine [cytosol] + 2 Na+ [cytosol]
   Genes: SLC6A12 Closed in the default model.

1848. MAR08892, EC 3.6.3.10
   ATP [cytosol] + H2O [cytosol] + K+ [extracellular] → ADP [cytosol] + H+ [cytosol] + K+ [cytosol] + Pi [cytosol]
   Genes: (ATP4A and ATP4B) or (ATP12A and ATP4B)
   MetaNetX MNXR100657 Closed in the default model.

1849. MAR08893
   glycerate [cytosol] → glycerate [extracellular]

1850. MAR08896
   GP1calpha [cytosol] ⇌ GP1calpha [extracellular]
   MetaNetX MNXR100394

1851. MAR08898
   GP1c [cytosol] → GP1c [extracellular]
   MetaNetX MNXR100396 Closed in the default model.

1852. MAR08899
   GQ1balpha [cytosol] ⇌ GQ1balpha [extracellular]
   MetaNetX MNXR100424

1853. MAR08901
   GQ1b [cytosol] ⇌ GQ1b [extracellular]
   MetaNetX MNXR100426

1854. MAR08903
   GT1a [cytosol] → GT1a [extracellular]
   MetaNetX MNXR100439 Closed in the default model.

1855. MAR08905
   4-hydroxy-17beta-estradiol [cytosol] → 4-hydroxy-17beta-estradiol [extracellular]
   MetaNetX MNXR100610 Closed in the default model.

1856. MAR08907
   4-hydroxyphenylacetate [cytosol] ⇌ 4-hydroxyphenylacetate [extracellular]
   Rhea 33178, 33175; MetaNetX MNXR95054

1857. MAR08913
   lactose [Golgi apparatus] → lactose [cytosol]
   MetaNetX MNXR101027 Closed in the default model.

1858. MAR08763
   lactose [cytosol] → lactose [lysosome]
   MetaNetX MNXR101027 Closed in the default model.

1859. MAR08925
   Na+ [extracellular] + NH3 [cytosol] → Na+ [cytosol] + NH3 [extracellular]
   Genes: SLC9A3 or SLC9A1 or SLC9A2
   MetaNetX MNXR101916 Closed in the default model.

1860. MAR08927
   (1R,2S)-naphthalene 1,2-oxide [cytosol] → (1R,2S)-naphthalene 1,2-oxide [extracellular]
   MetaNetX MNXR102194 Closed in the default model.

1861. MAR08931
   progesterone [cytosol] ⇌ progesterone [extracellular]
   MetaNetX MNXR103168

1862. MAR09173
   XTP [cytosol] → XTP [extracellular] Closed in the default model.

1863. MAR09175
   itaconate [cytosol] → itaconate [extracellular] Closed in the default model.

1864. MAR09176
   estriol [cytosol] ⇌ estriol [extracellular]

1865. MAR09182
   D-arginine [cytosol] ⇌ D-arginine [extracellular]

1866. MAR09183
   ADP-glucose [cytosol] → ADP-glucose [extracellular] Closed in the default model.

1867. MAR09184
   ADP-mannose [cytosol] → ADP-mannose [extracellular] Closed in the default model.

1868. MAR09185
   D-ribulose [cytosol] → D-ribulose [extracellular] Closed in the default model.

1869. MAR09187
   glucose-1,6-bisphosphate [cytosol] ⇌ glucose-1,6-bisphosphate [extracellular]

1870. MAR09188
   hyodeoxycholate [cytosol] → hyodeoxycholate [extracellular] Closed in the default model.

1871. MAR09189
   glycodeoxycholate [cytosol] → glycodeoxycholate [extracellular] Closed in the default model.

1872. MAR09192
   adrenaline [cytosol] → adrenaline [extracellular]
   Genes: SLC22A2 or SLC29A4 or SLC22A1 Closed in the default model.

1873. MAR09193
   agmatine [cytosol] → agmatine [extracellular]
   Genes: SLC22A2 Closed in the default model.

1874. MAR09608
   lipoic acid [extracellular] + 2 Na+ [extracellular] → lipoic acid [cytosol] + 2 Na+ [cytosol]
   Genes: SLC5A6

1875. MAR09610
   Na+ [extracellular] + succinate [extracellular] → Na+ [cytosol] + succinate [cytosol]
   Genes: SLC13A2

1876. MAR09636
   L-iduronic acid [cytosol] → L-iduronic acid [extracellular]

1877. MAR09638
   4-aminobutanal [cytosol] ⇌ 4-aminobutanal [extracellular]

1878. MAR09639
   alloxan [cytosol] → alloxan [extracellular] Closed in the default model.

1879. MAR09641
   sphingosine [cytosol] ⇌ sphingosine [extracellular]

1880. MAR09642
   ADP-ribose-2-phosphate [cytosol] → ADP-ribose-2-phosphate [extracellular] Closed in the default model.

1881. MAR09643
   G00040 [cytosol] → G00040 [extracellular] Closed in the default model.

1882. MAR09644
   G00079 [cytosol] → G00079 [extracellular] Closed in the default model.

1883. MAR09645
   G00082 [cytosol] → G00082 [extracellular] Closed in the default model.

1884. MAR09647
   V3(NeuAc)2-Gb5Cer [cytosol] → V3(NeuAc)2-Gb5Cer [extracellular] Closed in the default model.

1885. MAR09651
   G00086 [cytosol] → G00086 [extracellular] Closed in the default model.

1886. MAR09652
   homovanillate [cytosol] → homovanillate [extracellular] Closed in the default model.

1887. MAR09656
   4-hydroxyretinoic acid [cytosol] → 4-hydroxyretinoic acid [extracellular] Closed in the default model.

1888. MAR09657
   3-deoxy-D-glycero-D-galacto-2-nonulosonic acid [cytosol] ⇌ 3-deoxy-D-glycero-D-galacto-2-nonulosonic acid [extracellular]

1889. MAR09659
   eumelanin [cytosol] → eumelanin [extracellular] Closed in the default model.

1890. MAR09720
   dolichol [cytosol] → dolichol [extracellular] Closed in the default model.

1891. MAR09728
   glycogen [cytosol] ⇌ glycogen [extracellular]

1892. MAR04312
   D-glucitol [cytosol] ⇌ D-glucitol [extracellular]
   Genes: ARCN1 or COPE or COPA or COPB1 or COPG2 or COPG1 or COPB2

1893. MAR08430
   creatine-phosphate [mitochondria] → creatine-phosphate [cytosol]
   MetaNetX MNXR102417 Closed in the default model.

1894. Transport of Creatine Phosphate, Extracellular (Assumed Diffusion)
   creatine-phosphate [cytosol] ⇌ creatine-phosphate [extracellular]

1895. MAR08070
   (S)-3-sulfolactate [mitochondria] → (S)-3-sulfolactate [cytosol]

1896. MAR08071
   (S)-3-sulfolactate [cytosol] → (S)-3-sulfolactate [extracellular]
   MetaNetX MNXR104441 Closed in the default model.

1897. MAR09015
   SAM [cytosol] → SAM [mitochondria]
   Genes: SLC25A26
   Evidence: PMID 14674884 Closed in the default model.

1898. MAR09019
   CDP [cytosol] → CDP [mitochondria] Closed in the default model.

1899. MAR00166
   pentanoyl-CoA [cytosol] ⇌ pentanoyl-CoA [mitochondria]

1900. MAR00172
   heptanoyl-CoA [cytosol] → heptanoyl-CoA [mitochondria] Closed in the default model.

1901. MAR00175
   octanoyl-CoA [cytosol] ⇌ octanoyl-CoA [mitochondria]

1902. MAR00178
   nonanoyl-CoA [cytosol] → nonanoyl-CoA [mitochondria] Closed in the default model.

1903. MAR00182
   decanoyl-CoA [cytosol] ⇌ decanoyl-CoA [mitochondria]

1904. MAR00185
   undecanoyl-CoA [cytosol] → undecanoyl-CoA [mitochondria] Closed in the default model.

1905. MAR00578
   acyl-CoA pool [cytosol] → acyl-CoA pool [mitochondria]
   Evidence: PMID 1550861

1906. MAR00587
   CL pool [cytosol] ⇌ CL pool [mitochondria]

1907. MAR00962
   5(S)-HPETE [cytosol] ⇌ 5(S)-HPETE [mitochondria]

1908. MAR01145
   5-oxo-6-trans-LTB4 [cytosol] ⇌ 5-oxo-6-trans-LTB4 [mitochondria]

1909. MAR01173
   3-oxo-10(R)-hydroxy-octadeca-(6E,8E,12Z)-trienoate [cytosol] ⇌ 3-oxo-10(R)-hydroxy-octadeca-(6E,8E,12Z)-trienoate [mitochondria]

1910. MAR01187
   5-oxo-(6E)-12-epi-LTB4 [cytosol] ⇌ 5-oxo-(6E)-12-epi-LTB4 [mitochondria]

1911. MAR01215
   3-oxo-10(S)-hydroxy-octadeca-(6E,8E,12Z)-trienoate [cytosol] ⇌ 3-oxo-10(S)-hydroxy-octadeca-(6E,8E,12Z)-trienoate [mitochondria]

1912. MAR01243
   20-COOH-10,11-dihydro-LTB4 [cytosol] ⇌ 20-COOH-10,11-dihydro-LTB4 [mitochondria]

1913. MAR01267
   10,11-dihydro-LTB4-CoA [cytosol] → 10,11-dihydro-LTB4-CoA [mitochondria]

1914. MAR01284
   10,11-dihydro-12-epi-LTB4 [cytosol] → 10,11-dihydro-12-epi-LTB4 [mitochondria] Closed in the default model.

1915. MAR01572
   HMG-CoA [cytosol] ⇌ HMG-CoA [mitochondria]
   MetaNetX MNXR100661

1916. MAR01602
   5beta-cholestan-3alpha,7alpha,12alpha-triol [cytosol] → 5beta-cholestan-3alpha,7alpha,12alpha-triol [mitochondria]
   Evidence: PMID 12543708
   MetaNetX MNXR105242, MNXR125293 Closed in the default model.

1917. MAR01925
   cholesterol-STAR [cytosol] → cholesterol-STAR [mitochondria] Closed in the default model.

1918. MAR01930
   isocaproic-aldehyde [mitochondria] → isocaproic-aldehyde [cytosol]
   MetaNetX MNXR125315

1919. MAR08100
   isocaproic-aldehyde [cytosol] ⇌ isocaproic-aldehyde [extracellular]
   MetaNetX MNXR95036

1920. MAR01936
   pregnenolone [cytosol] ⇌ pregnenolone [mitochondria]
   MetaNetX MNXR103167

1921. MAR01994
   11-deoxycortisol [cytosol] → 11-deoxycortisol [mitochondria]
   Evidence: PMID 15583024
   MetaNetX MNXR125313 Closed in the default model.

1922. MAR01997
   cortisol [cytosol] ⇌ cortisol [mitochondria]
   MetaNetX MNXR125314

1923. MAR02008
   11-deoxycorticosterone [cytosol] → 11-deoxycorticosterone [mitochondria]
   Evidence: PMID 15583024
   MetaNetX MNXR125312

1924. MAR02012
   aldosterone [mitochondria] → aldosterone [cytosol]

1925. MAR02013
   aldosterone [cytosol] ⇌ aldosterone [extracellular]

1926. MAR02065
   estrone-2,3-quinone [cytosol] → estrone-2,3-quinone [mitochondria] Closed in the default model.

1927. MAR02080
   estrone-3,4-quinone [cytosol] → estrone-3,4-quinone [mitochondria] Closed in the default model.

1928. MAR02094
   17beta-estradiol-3,4-quinone [cytosol] + H+ [inner mitochondria] → 17beta-estradiol-3,4-quinone [mitochondria] + H+ [mitochondria] Closed in the default model.

1929. MAR02105
   17beta-estradiol-2,3-quinone [cytosol] → 17beta-estradiol-2,3-quinone [mitochondria] Closed in the default model.

1930. MAR03762
   2-methyl-3-oxopropanoate [cytosol] ⇌ 2-methyl-3-oxopropanoate [mitochondria]

1931. MAR03789
   methylmalonate [cytosol] → methylmalonate [mitochondria] Closed in the default model.

1932. MAR03818
   L-glutamate 5-semialdehyde [cytosol] → L-glutamate 5-semialdehyde [mitochondria] Closed in the default model.

1933. MAR03946
   H2O2 [cytosol] → H2O2 [mitochondria]
   MetaNetX MNXR98640 Closed in the default model.

1934. MAR03954
   aminoacetone [mitochondria] → aminoacetone [cytosol]
   MetaNetX MNXR95150

1935. Assumed Passive Diffusion into Extracellular Space
   aminoacetone [extracellular] ⇌ aminoacetone [cytosol]

1936. MAR04205
   thiamin-PP [cytosol] + H+ [inner mitochondria] → H+ [mitochondria] + thiamin-PP [mitochondria] Closed in the default model.

1937. MAR04266
   nicotinamide D-ribonucleotide [cytosol] → nicotinamide D-ribonucleotide [mitochondria] Closed in the default model.

1938. MAR04684
   phenylacetaldehyde [cytosol] + H+ [inner mitochondria] → H+ [mitochondria] + phenylacetaldehyde [mitochondria] Closed in the default model.

1939. MAR04720
   pantetheine [cytosol] → pantetheine [mitochondria]
   MetaNetX MNXR105410 Closed in the default model.

1940. MAR04729
   N-pantothenoylcysteine [cytosol] → N-pantothenoylcysteine [mitochondria]
   MetaNetX MNXR105422 Closed in the default model.

1941. MAR04738
   2-aminoadipate 6-semialdehyde [cytosol] + L-2-aminoadipate [mitochondria] → 2-aminoadipate 6-semialdehyde [mitochondria] + L-2-aminoadipate [cytosol]
   MetaNetX MNXR106331 Closed in the default model.

1942. MAR04754
   protoporphyrinogen IX [cytosol] → protoporphyrinogen IX [mitochondria]
   Genes: ABCB6
   MetaNetX MNXR103127 Closed in the default model.

1943. MAR04756
   protoporphyrin [cytosol] → protoporphyrin [mitochondria]
   Genes: ABCB6 Closed in the default model.

1944. MAR04760
   heme [cytosol] ⇌ heme [mitochondria]
   Genes: ABCB6
   Evidence: PMID 17785948
   MetaNetX MNXR102625

1945. MAR04843
   GDP [cytosol] + GTP [mitochondria] ⇌ GDP [mitochondria] + GTP [cytosol]
   Genes: ALDH3A1 or ALDH3B2 or ALDH1A3
   Evidence: PMID 11078702
   MetaNetX MNXR105390

1946. MAR04850
   dUMP [mitochondria] → dUMP [cytosol]
   Evidence: PMID 12657464, 14519855, 16194150
   MetaNetX MNXR97813 Closed in the default model.

1947. MAR07859
   dUMP [cytosol] ⇌ dUMP [nucleus]
   MetaNetX MNXR97813

1948. MAR04870
   malonate [cytosol] + Pi [mitochondria] → malonate [mitochondria] + Pi [cytosol]
   Genes: SLC25A10
   Evidence: PMID 14598172, 10585886, 4424886, 4441366, 5099217, 8329439
   MetaNetX MNXR105397 Closed in the default model.

1949. MAR04871
   malonate [cytosol] + sulfate [mitochondria] → malonate [mitochondria] + sulfate [cytosol]
   Genes: SLC25A10
   Evidence: PMID 14598172, 10585886, 4424886, 4441366, 5099217, 8329439
   MetaNetX MNXR105398 Closed in the default model.

1950. MAR04872
   malonate [cytosol] + sulfite [mitochondria] → malonate [mitochondria] + sulfite [cytosol]
   Genes: SLC25A10
   Evidence: PMID 14598172, 10585886, 4424886, 4441366, 5099217, 8329439
   MetaNetX MNXR105399 Closed in the default model.

1951. MAR04874
   NH3 [cytosol] → NH3 [mitochondria]
   Evidence: PMID 3888072
   MetaNetX MNXR101950 Closed in the default model.

1952. MAR04888
   H2O [cytosol] ⇌ H2O [mitochondria]
   Genes: AQP8
   Evidence: PMID 3888072, 4684694
   Rhea 29670, 29667; MetaNetX MNXR98641

1953. MAR04898
   O2 [cytosol] ⇌ O2 [mitochondria]
   MetaNetX MNXR102090

1954. MAR04905
   ATP [cytosol] + Pi [mitochondria] → ATP [mitochondria] + Pi [cytosol]
   Evidence: PMID 8132483
   MetaNetX MNXR105401 Closed in the default model.

1955. MAR04914
   CoA [cytosol] ⇌ CoA [mitochondria]
   Genes: SLC25A16 or SLC25A42
   Evidence: PMID 14598172, 19429682
   MetaNetX MNXR96815

1956. MAR04922
   CO2 [cytosol] ⇌ CO2 [mitochondria]
   Evidence: PMID 3888072, 911815
   MetaNetX MNXR96810

1957. MAR04951
   urea [cytosol] → urea [mitochondria]
   Genes: AQP9
   Evidence: PMID 10505683, 10747366, 11546670, 12571750, 12856182, 8514890, 9124577
   Rhea 32802, 32799; MetaNetX MNXR105156 Closed in the default model.

1958. MAR04979
   thymine [cytosol] → thymine [mitochondria]
   Evidence: PMID 12838422, 168203, 3728675, 8438778, 12006583, 14747464, 16595656, 17187757, 17279066, 6778226, 7479738, 7419607, 1260500
   MetaNetX MNXR104853 Closed in the default model.

1959. MAR04998
   dGMP [mitochondria] → dGMP [cytosol]
   MetaNetX MNXR97322 Closed in the default model.

1960. MAR05014
   dihydrothymine [mitochondria] → dihydrothymine [cytosol]
   Evidence: PMID 1260500
   MetaNetX MNXR105411 Closed in the default model.

1961. Transport of 5, 6-Dihydrothymine, Sodium Symport, EC 3.1.1.4
   dihydrothymine [cytosol] + Na+ [cytosol] → Na+ [extracellular] + dihydrothymine [extracellular] Closed in the default model.

1962. Transport of 5, 6-Dihydrothymine, Diffusion, EC 3.1.1.4
   dihydrothymine [cytosol] → dihydrothymine [extracellular] Closed in the default model.

1963. MAR05022
   NH4+ [cytosol] → NH4+ [mitochondria]
   Genes: RHAG or RHBG or RHCG
   Rhea 28750, 28747; MetaNetX MNXR101950 Closed in the default model.

1964. MAR05036
   guanosine [mitochondria] → guanosine [cytosol]
   Genes: SLC29A1
   Evidence: PMID 12838422, 12006583, 14747464, 16595656, 17187757, 17279066, 7479738
   MetaNetX MNXR100433

1965. MAR05037
   guanosine [cytosol] ⇌ guanosine [extracellular]
   Genes: SLC29A1 or SLC29A2
   Evidence: PMID 12838422, 12006583, 14747464, 16595656, 17187757, 17279066, 7479738
   MetaNetX MNXR100433

1966. MAR05129
   guanosine [extracellular] + Na+ [extracellular] → guanosine [cytosol] + Na+ [cytosol]
   Genes: SLC28A2 or SLC28A3
   Evidence: PMID 12856181, 10772724
   MetaNetX MNXR100435 Closed in the default model.

1967. MAR07729
   guanosine [cytosol] → guanosine [lysosome]
   Genes: SLC29A3
   MetaNetX MNXR100433 Closed in the default model.

1968. MAR06360
   guanosine [extracellular] + 2 Na+ [extracellular] → guanosine [cytosol] + 2 Na+ [cytosol]
   Genes: SLC28A3
   Evidence: PMID 12856181
   MetaNetX MNXR100436 Closed in the default model.

1969. Guanosine Transport in via Proton Symport Reversible
   guanosine [extracellular] + H+ [extracellular] → guanosine [cytosol] + H+ [cytosol]
   Genes: SLC28A3
   Rhea 29586, 29583; MetaNetX MNXR100434 Closed in the default model.

1970. MAR05043
   Pi [cytosol] + H+ [inner mitochondria] → H+ [mitochondria] + Pi [mitochondria]
   Genes: SLC25A3
   Evidence: PMID 14598172, 18406340, 2670944, 8132483
   MetaNetX MNXR102872

1971. MAR05222
   mitoApo-[ACP] [cytosol] → mitoApo-[ACP] [mitochondria] Closed in the default model.

1972. MAR05225
   STAR [mitochondria] → STAR [cytosol] Closed in the default model.

1973. MAR05224
   STAR [cytosol] → STAR [lysosome] Closed in the default model.

1974. MAR05304
   dTMP [cytosol] ⇌ dTMP [mitochondria]
   Evidence: PMID 17124168
   MetaNetX MNXR97806

1975. MAR05361
   propanoyl-CoA [cytosol] → propanoyl-CoA [mitochondria]
   MetaNetX MNXR103102 Closed in the default model.

1976. MAR06328
   ADP [cytosol] + ATP [mitochondria] → ADP [mitochondria] + ATP [cytosol]
   Genes: SLC25A5 or SLC25A4 or SLC25A6
   Evidence: PMID 1459, 18406340, 8132483, 14598172
   Rhea 35002, 34999; KEGG R00124; MetaNetX MNXR96123 Closed in the default model.

1977. MAR06338
   ATP [mitochondria] + dATP [cytosol] → ATP [cytosol] + dATP [mitochondria]
   Genes: SLC25A19
   Evidence: PMID 14598172
   MetaNetX MNXR97645

1978. MAR06339
   ATP [mitochondria] + dGTP [cytosol] → ATP [cytosol] + dGTP [mitochondria]
   Genes: SLC25A19
   Evidence: PMID 14598172
   MetaNetX MNXR97670

1979. MAR06340
   ATP [mitochondria] + dUTP [cytosol] → ATP [cytosol] + dUTP [mitochondria]
   Genes: SLC25A19
   Evidence: PMID 14598172
   MetaNetX MNXR97656

1980. MAR06341
   ADP [mitochondria] + dATP [cytosol] → ADP [cytosol] + dATP [mitochondria]
   Genes: SLC25A19
   Evidence: PMID 14598172
   MetaNetX MNXR97638

1981. MAR06342
   ADP [mitochondria] + dGTP [cytosol] → ADP [cytosol] + dGTP [mitochondria]
   Genes: SLC25A19
   Evidence: PMID 14598172
   MetaNetX MNXR97671

1982. MAR06343
   ADP [mitochondria] + dUTP [cytosol] → ADP [cytosol] + dUTP [mitochondria]
   Genes: SLC25A19
   Evidence: PMID 14598172
   MetaNetX MNXR97655

1983. MAR06438
   3-carboxy-alpha-chromanol [cytosol] ⇌ 3-carboxy-alpha-chromanol [mitochondria]

1984. MAR06454
   gamma-carboxyethyl-hydroxychroman [mitochondria] → gamma-carboxyethyl-hydroxychroman [cytosol]

1985. MAR06469
   13-carboxy-gamma-tocopherol [cytosol] → 13-carboxy-gamma-tocopherol [mitochondria]

1986. MAR06513
   FAD [mitochondria] + FADH2 [cytosol] ⇌ FAD [cytosol] + FADH2 [mitochondria]
   MetaNetX MNXR105454

1987. MAR06517
   hydrogen-cyanide [cytosol] → hydrogen-cyanide [mitochondria]
   MetaNetX MNXR96957 Closed in the default model.

1988. MAR06890
   4-hydroxybenzoate [cytosol] ⇌ 4-hydroxybenzoate [mitochondria]

1989. MAR06902
   all-trans-decaprenyl-diphosphate [cytosol] ⇌ all-trans-decaprenyl-diphosphate [mitochondria]

1990. MAR07638
   H+ [cytosol] → H+ [mitochondria]
   Genes: SLC25A14 or UCP1 or SLC25A27 or UCP3 or UCP2
   MetaNetX MNXR100765 Closed in the default model.

1991. MAR07708
   glyoxalate [cytosol] → glyoxalate [mitochondria]
   MetaNetX MNXR100306 Closed in the default model.

1992. MAR07757
   succinyl-CoA [cytosol] + H+ [inner mitochondria] → H+ [mitochondria] + succinyl-CoA [mitochondria]
   Genes: DBI

1993. MAR07769
   SAH [cytosol] + SAM [mitochondria] ⇌ SAH [mitochondria] + SAM [cytosol]
   Genes: SLC25A26
   Evidence: PMID 14674884
   MetaNetX MNXR95811

1994. MAR07833
   ATP [mitochondria] + dTTP [cytosol] → ATP [cytosol] + dTTP [mitochondria]
   Genes: SLC25A19
   MetaNetX MNXR97657

1995. MAR07834
   ADP [mitochondria] + dTTP [cytosol] → ADP [cytosol] + dTTP [mitochondria]
   Genes: SLC25A19
   MetaNetX MNXR97658

1996. MAR07845
   ADP [mitochondria] + dCTP [cytosol] → ADP [cytosol] + dCTP [mitochondria]
   Genes: SLC25A19
   MetaNetX MNXR97668

1997. MAR07846
   ATP [mitochondria] + dCTP [cytosol] → ATP [cytosol] + dCTP [mitochondria]
   Genes: SLC25A19
   MetaNetX MNXR97669

1998. MAR07914
   10-formyl-THF-glu(5) [mitochondria] → 10-formyl-THF-glu(5) [cytosol]
   MetaNetX MNXR94668 Closed in the default model.

1999. MAR07915
   10-formyl-THF-glu(5) [cytosol] → 10-formyl-THF-glu(5) [lysosome]
   MetaNetX MNXR94668 Closed in the default model.

2000. MAR07917
   10-formyl-THF-glu(6) [mitochondria] → 10-formyl-THF-glu(6) [cytosol]
   MetaNetX MNXR94669 Closed in the default model.

2001. MAR07918
   10-formyl-THF-glu(6) [cytosol] → 10-formyl-THF-glu(6) [lysosome]
   MetaNetX MNXR94669 Closed in the default model.

2002. MAR07923
   10-formyl-THF-glu(7) [mitochondria] → 10-formyl-THF-glu(7) [cytosol]
   MetaNetX MNXR94670 Closed in the default model.

2003. MAR07924
   10-formyl-THF-glu(7) [cytosol] → 10-formyl-THF-glu(7) [lysosome]
   MetaNetX MNXR94670

2004. MAR07995
   vitamin D2 [cytosol] ⇌ vitamin D2 [mitochondria]
   MetaNetX MNXR105201

2005. MAR07998
   25-hydroxyvitamin D2 [cytosol] ⇌ 25-hydroxyvitamin D2 [mitochondria]

2006. MAR08000
   (24R)-24,25-dihydroxycalciol [mitochondria] → (24R)-24,25-dihydroxycalciol [cytosol] Closed in the default model.

2007. MAR08007
   (24R)-24,25-dihydroxycalciol [cytosol] → (24R)-24,25-dihydroxycalciol [extracellular] Closed in the default model.

2008. MAR08001
   24R,25-dihyoxyvitamin D2 [mitochondria] → 24R,25-dihyoxyvitamin D2 [cytosol]

2009. MAR08002
   24R,25-dihyoxyvitamin D2 [cytosol] → 24R,25-dihyoxyvitamin D2 [extracellular]

2010. MAR08009
   calcidiol [cytosol] ⇌ calcidiol [mitochondria]

2011. MAR08089
   L-3-amino-isobutanoate [mitochondria] → L-3-amino-isobutanoate [cytosol]
   Genes: ABAT

2012. MAR08090
   L-3-amino-isobutanoate [cytosol] → L-3-amino-isobutanoate [extracellular]
   MetaNetX MNXR94853 Closed in the default model.

2013. 3-Amino-Isobutyrate Transport, Sodium Symport
   L-3-amino-isobutanoate [extracellular] + 2 Na+ [extracellular] → L-3-amino-isobutanoate [cytosol] + 2 Na+ [cytosol]
   Evidence: PMID 21501141, 15058382, 18195088 Closed in the default model.

2014. 3-Amino-Isobutyrate Transport, Proton Symport
   H+ [extracellular] + L-3-amino-isobutanoate [extracellular] ⇌ H+ [cytosol] + L-3-amino-isobutanoate [cytosol]
   Evidence: PMID 21501141, 15058382, 18195088

2015. MAR08120
   pentaglutamyl-folate(THF) [mitochondria] → pentaglutamyl-folate(THF) [cytosol]
   MetaNetX MNXR95093 Closed in the default model.

2016. MAR08119
   pentaglutamyl-folate(THF) [cytosol] → pentaglutamyl-folate(THF) [lysosome]
   MetaNetX MNXR95093 Closed in the default model.

2017. MAR08122
   hexaglutamyl-folate(DHF) [mitochondria] → hexaglutamyl-folate(DHF) [cytosol]
   MetaNetX MNXR95096 Closed in the default model.

2018. MAR08121
   hexaglutamyl-folate(DHF) [cytosol] → hexaglutamyl-folate(DHF) [lysosome]
   MetaNetX MNXR95096 Closed in the default model.

2019. MAR08124
   hexaglutamyl-folate(THF) [mitochondria] → hexaglutamyl-folate(THF) [cytosol]
   MetaNetX MNXR95105 Closed in the default model.

2020. MAR08123
   hexaglutamyl-folate(THF) [cytosol] → hexaglutamyl-folate(THF) [lysosome]
   MetaNetX MNXR95105 Closed in the default model.

2021. MAR08126
   heptaglutamyl-folate(DHF) [mitochondria] → heptaglutamyl-folate(DHF) [cytosol]
   MetaNetX MNXR95109 Closed in the default model.

2022. MAR08125
   heptaglutamyl-folate(DHF) [cytosol] → heptaglutamyl-folate(DHF) [lysosome]
   MetaNetX MNXR95109

2023. MAR08128
   heptaglutamyl-folate(THF) [mitochondria] → heptaglutamyl-folate(THF) [cytosol]
   MetaNetX MNXR95112

2024. MAR08127
   heptaglutamyl-folate(THF) [cytosol] → heptaglutamyl-folate(THF) [lysosome]
   MetaNetX MNXR95112

2025. MAR08356
   acetaldehyde [cytosol] → acetaldehyde [mitochondria]
   MetaNetX MNXR95212 Closed in the default model.

2026. MAR08411
   O2- [cytosol] ⇌ O2- [mitochondria]
   MetaNetX MNXR102089

2027. MAR08505
   lactaldehyde [cytosol] → lactaldehyde [mitochondria] Closed in the default model.

2028. MAR08510
   (R)-S-lactoylglutathione [cytosol] → (R)-S-lactoylglutathione [mitochondria] Closed in the default model.

2029. MAR08562
   indole-3-acetaldehyde [cytosol] → indole-3-acetaldehyde [mitochondria] Closed in the default model.

2030. MAR08614
   cob(II)alamin [cytosol] → cob(II)alamin [mitochondria]
   Genes: MMAA
   MetaNetX MNXR96476

2031. MAR08627
   N-acetyl-L-aspartate [mitochondria] → N-acetyl-L-aspartate [cytosol]
   MetaNetX MNXR101807 Closed in the default model.

2032. Transport of N-Acetyl-L-Aspartate
   3 Na+ [cytosol] + N-acetyl-L-aspartate [cytosol] → 3 Na+ [extracellular] + N-acetyl-L-aspartate [extracellular]
   Evidence: PMID 15836629 Closed in the default model.

2033. MAR08680
   corticosterone [cytosol] → corticosterone [mitochondria]
   MetaNetX MNXR96918 Closed in the default model.

2034. MAR08776
   hydroxypyruvate [cytosol] → hydroxypyruvate [mitochondria] Closed in the default model.

2035. MAR08848
   thiocyanate [mitochondria] → thiocyanate [cytosol]
   MetaNetX MNXR104749 Closed in the default model.

2036. MAR06514
   thiocyanate [cytosol] ⇌ thiocyanate [extracellular]

2037. MAR09174
   itaconate [cytosol] → itaconate [mitochondria] Closed in the default model.

2038. MAR09194
   agmatine [cytosol] → agmatine [mitochondria] Closed in the default model.

2039. MAR09675
   glycolate [mitochondria] → glycolate [cytosol]
   Rhea 29450, 29447 Closed in the default model.

2040. MAR07705
   glycolate [cytosol] → glycolate [peroxisome]
   MetaNetX MNXR100333 Closed in the default model.

2041. Diffusion of Glycolate
   glycolate [cytosol] ⇌ glycolate [extracellular]
   Rhea 29450, 29447; MetaNetX MNXR100333

2042. MAR09676
   indoleacetate [mitochondria] → indoleacetate [cytosol] Closed in the default model.

2043. Transport of Indole-3-Acetate
   indoleacetate [cytosol] ⇌ indoleacetate [extracellular]

2044. MAR09677
   L-1-pyrroline-3-hydroxy-5-carboxylate [mitochondria] → L-1-pyrroline-3-hydroxy-5-carboxylate [cytosol] Closed in the default model.

2045. MAR01135
   20-COOH-LTB4 [cytosol] ⇌ 20-COOH-LTB4 [peroxisome]

2046. MAR01144
   5-oxo-6-trans-LTB4 [cytosol] ⇌ 5-oxo-6-trans-LTB4 [peroxisome]

2047. MAR01172
   3-oxo-10(R)-hydroxy-octadeca-(6E,8E,12Z)-trienoate [cytosol] ⇌ 3-oxo-10(R)-hydroxy-octadeca-(6E,8E,12Z)-trienoate [peroxisome]

2048. MAR01188
   5-oxo-(6E)-12-epi-LTB4 [cytosol] ⇌ 5-oxo-(6E)-12-epi-LTB4 [peroxisome]

2049. MAR01214
   3-oxo-10(S)-hydroxy-octadeca-(6E,8E,12Z)-trienoate [cytosol] ⇌ 3-oxo-10(S)-hydroxy-octadeca-(6E,8E,12Z)-trienoate [peroxisome]

2050. MAR01242
   20-COOH-10,11-dihydro-LTB4 [cytosol] → 20-COOH-10,11-dihydro-LTB4 [peroxisome] Closed in the default model.

2051. MAR01268
   10,11-dihydro-LTB4-CoA [cytosol] → 10,11-dihydro-LTB4-CoA [peroxisome] Closed in the default model.

2052. MAR01283
   10,11-dihydro-12-epi-LTB4 [cytosol] ⇌ 10,11-dihydro-12-epi-LTB4 [peroxisome]

2053. MAR01443
   (R)-mevalonate [cytosol] ⇌ (R)-mevalonate [peroxisome]
   Genes: SLC16A1
   Evidence: PMID 17180682
   MetaNetX MNXR105406

2054. MAR02067
   estrone-2,3-quinone [cytosol] → estrone-2,3-quinone [peroxisome] Closed in the default model.

2055. MAR02082
   estrone-3,4-quinone [cytosol] → estrone-3,4-quinone [peroxisome] Closed in the default model.

2056. MAR02093
   17beta-estradiol-3,4-quinone [cytosol] → 17beta-estradiol-3,4-quinone [peroxisome] Closed in the default model.

2057. MAR02104
   17beta-estradiol-2,3-quinone [cytosol] → 17beta-estradiol-2,3-quinone [peroxisome] Closed in the default model.

2058. MAR02407
   (6Z,9Z,12Z,15Z,18Z)-tetracosapentaenoyl-CoA [cytosol] ⇌ (6Z,9Z,12Z,15Z,18Z)-tetracosapentaenoyl-CoA [peroxisome]
   Genes: ABCD1

2059. MAR02509
   (6Z,9Z,12Z,15Z,18Z,21Z)-tetracosahexaenoyl-CoA [cytosol] ⇌ (6Z,9Z,12Z,15Z,18Z,21Z)-tetracosahexaenoyl-CoA [peroxisome]
   Genes: ABCD1

2060. MAR02547
   5-oxo-EPE [cytosol] ⇌ 5-oxo-EPE [peroxisome]

2061. MAR03008
   ATP [cytosol] + H2O [cytosol] + propanoyl-CoA [cytosol] → ADP [cytosol] + H+ [cytosol] + Pi [cytosol] + propanoyl-CoA [peroxisome]
   Genes: IDH3G or PDZD4 or ABCD1 or SLC6A8 or PNCK or DUSP9 or SSR4 or SRPK3 or BCAP31 or PLXNB3 or L1CAM
   Evidence: PMID 18619829
   MetaNetX MNXR106312 Closed in the default model.

2062. MAR03017
   (13Z)-eicosenoyl-CoA [cytosol] + ATP [cytosol] + H2O [cytosol] → (13Z)-eicosenoyl-CoA [peroxisome] + ADP [cytosol] + H+ [cytosol] + Pi [cytosol]
   Genes: IDH3G or PDZD4 or ABCD1 or SLC6A8 or PNCK or DUSP9 or SSR4 or SRPK3 or BCAP31 or PLXNB3 or L1CAM
   Evidence: PMID 18619829

2063. MAR03018
   tricosanoyl-CoA [cytosol] → tricosanoyl-CoA [peroxisome]
   Genes: ABCD1 Closed in the default model.

2064. MAR03020
   (15Z)-tetracosenoyl-CoA [cytosol] → (15Z)-tetracosenoyl-CoA [peroxisome]
   Genes: ABCD1

2065. MAR03021
   12,15,18,21-tetracosatetraenoyl-CoA [cytosol] → 12,15,18,21-tetracosatetraenoyl-CoA [peroxisome]
   Genes: ABCD1 Closed in the default model.

2066. MAR03022
   hexacosanoyl-CoA [cytosol] ⇌ hexacosanoyl-CoA [peroxisome]
   Genes: ABCD1
   Evidence: PMID 18757502
   MetaNetX MNXR124347

2067. MAR03023
   hexacosenoyl-CoA [cytosol] → hexacosenoyl-CoA [peroxisome]
   Genes: ABCD1

2068. MAR03024
   (9Z,12Z,15Z,18Z,21Z)-tetracosapentaenoyl-CoA [cytosol] → (9Z,12Z,15Z,18Z,21Z)-tetracosapentaenoyl-CoA [peroxisome]
   Genes: ABCD1 Closed in the default model.

2069. MAR03025
   (9Z,12Z,15Z,18Z)-tetracosatetraenoyl-CoA [cytosol] → (9Z,12Z,15Z,18Z)-tetracosatetraenoyl-CoA [peroxisome]
   Genes: ABCD1 Closed in the default model.

2070. MAR03473
   AMP [peroxisome] + ATP [cytosol] → AMP [cytosol] + ATP [peroxisome]
   Genes: SLC25A17
   Evidence: PMID 16756494, 9874197, 12445829, 14598172, 18406340, 9759482
   MetaNetX MNXR96124

2071. MAR03947
   H2O2 [cytosol] → H2O2 [peroxisome]
   MetaNetX MNXR98640 Closed in the default model.

2072. MAR03948
   isopentenyl-pPP [cytosol] ⇌ isopentenyl-pPP [peroxisome]

2073. MAR04469
   hydroxypyruvate [cytosol] → hydroxypyruvate [peroxisome]
   MetaNetX MNXR100702 Closed in the default model.

2074. MAR04890
   H2O [cytosol] → H2O [peroxisome]
   Evidence: PMID 3888072, 4684694
   Rhea 29670, 29667; MetaNetX MNXR98641 Closed in the default model.

2075. MAR04900
   O2 [cytosol] ⇌ O2 [peroxisome]
   MetaNetX MNXR102090

2076. MAR04908
   ADP [cytosol] + ATP [peroxisome] ⇌ ADP [peroxisome] + ATP [cytosol]
   Genes: NME1-NME2 or NME3 or NME4 or NME5 or NME7 or AK9 or NME6 or NME1 or NME2
   Evidence: PMID 1459, 18406340, 8132483, 14598172
   Rhea 35002, 34999; KEGG R00124; MetaNetX MNXR96123

2077. MAR04915
   CoA [cytosol] → CoA [peroxisome]
   Evidence: PMID 14598172
   MetaNetX MNXR96815 Closed in the default model.

2078. MAR04924
   CO2 [cytosol] ⇌ CO2 [peroxisome]
   Evidence: PMID 3888072, 911815
   MetaNetX MNXR96810

2079. MAR04945
   formyl-CoA [cytosol] ⇌ formyl-CoA [peroxisome]
   Evidence: PMID 11300510, 16171773, 18288723, 3768436, 911815

2080. MAR05344
   H+ [cytosol] + Pi [cytosol] → H+ [peroxisome] + Pi [peroxisome]
   Evidence: PMID 8691743
   Rhea 29942, 29939; MetaNetX MNXR102871 Closed in the default model.

2081. MAR05346
   PPi [cytosol] ⇌ PPi [peroxisome]
   Evidence: PMID 3031070, 6253473
   MetaNetX MNXR103112

2082. MAR05362
   propanoyl-CoA [cytosol] → propanoyl-CoA [peroxisome]
   MetaNetX MNXR103102 Closed in the default model.

2083. MAR05453
   Na+ [cytosol] ⇌ Na+ [peroxisome]
   MetaNetX MNXR101804

2084. MAR07590
   acylglycerone-phosphate [cytosol] ⇌ acylglycerone-phosphate [peroxisome]
   MetaNetX MNXR95448

2085. MAR07596
   alkyl-glycerone-3-phosphate [cytosol] ⇌ alkyl-glycerone-3-phosphate [peroxisome]
   MetaNetX MNXR95616

2086. MAR07707
   glyoxalate [cytosol] ⇌ glyoxalate [peroxisome]
   MetaNetX MNXR100306

2087. MAR07771
   NAD+ [peroxisome] → NAD+ [cytosol]
   MetaNetX MNXR101881 Closed in the default model.

Subsystem: Transport reactions